Pyruvate metabolism in Pseudoalteromonas translucida TAC125
Subsystem of Pseudoalteromonas haloplanktis TAC125 (ModelSEED/ProjectNotebooks), a genome-scale metabolic model of Pseudoalteromonas translucida TAC125. It holds 7 reactions and 9 genes.
The model file names no subsystems; reactions are grouped by the subsystem or pathway that their identifiers have in BiGG, VMH, KEGG or MetaCyc, so a group may be only a fragment of its pathway.

- Acetyl-CoA + Glyoxalate + H2O → L-Malate + H+ + CoA in the cytosol. L-Malate glyoxylate-lyase (CoA-acetylating) (EC 2.3.3.9, 4.1.3.2), encoded by peg_3101.
- L-Malate + NAD → Pyruvate + CO2 + NADH in the cytosol. (S)-Malate:NADP+ oxidoreductase(oxaloacetate-decarboxylating) (EC 1.1.1.38, 1.1.1.39), encoded by peg_2120.
- NADP + L-Malate → Pyruvate + CO2 + NADPH in the cytosol. (S)-Malate:NADP+ oxidoreductase(oxaloacetate-decarboxylating) (EC 1.1.1.40), encoded by peg_2253.
- (R)-S-Lactoylglutathione ⇌ GSH + 2-Oxopropanal in the cytosol. (R)-S-Lactoylglutathione methylglyoxal-lyase (isomerizing) (EC 4.4.1.5), encoded by peg_1658.
- H+ + Oxaloacetate → Pyruvate + CO2 in the cytosol. Oxaloacetate carboxy-lyase (EC 1.1.1.38, 1.1.1.40, 4.1.1.112), encoded by peg_514 or peg_515 or peg_513.
- (R)-S-Lactoylglutathione + H2O → D-Lactate + H+ + GSH in the cytosol. S-(2-Hydroxyacyl)glutathione hydrolase (EC 3.1.2.6), encoded by peg_764.
- 2 H+ + Phosphate + Oxaloacetate ⇌ Phosphoenolpyruvate + CO2 + H2O in the cytosol. Orthophosphate:oxaloacetate carboxyl-lyase (phosphorylating) (EC 4.1.1.31), encoded by peg_3243.

Genes: peg_3101, peg_1658, peg_2120, peg_514, peg_515, peg_513, peg_2253, peg_764, peg_3243